One subsystem of Tdel_harm (saranicolesousa/S4WC), a genome-scale metabolic model of an organism or community that the file does not name: 8 reactions and 9 genes.
The model file names no subsystems; reactions are grouped by the subsystem or pathway that their identifiers have in BiGG, VMH, KEGG or MetaCyc, so a group may be only a fragment of its pathway.

1. N6-(L-1.3-Dicarboxypropyl)-L-lysine:NADP+ oxidoreductase (1.5.1.10)
   L-2-aminoadipate 6-semialdehyde + L-glutamate + H+ + NADPH(4-) => water + NADP(3-) + L-saccharopinate  (cytosol)
   Genes: CCE90123

2. N6-(L-1.3-Dicarboxypropyl)-L-lysine:NAD+ oxidoreductase (L-lysine-forming) (1.5.1.7)
   water + NAD(1-) + L-saccharopinate => 2-oxoglutarate + H+ + L-lysinium + NADH(2-)  (cytosol)
   Genes: CCE90888

3. acetyl-CoA:2-oxoglutarate C-acetyltransferase (thioester-hydrolysing. carboxymethyl forming) (2.3.3.14)
   acetyl-CoA(4-) + 2-oxoglutarate + water => coenzyme A(4-) + H+ + (2R)-homocitrate(3-)  (cytosol)
   Genes: CCE90712 or CCE91010

4. L-2-aminoadipate:2-oxoglutarate aminotransferase (2.6.1.39)
   2-oxoadipate(2-) + L-glutamate <=> L-2-aminoadipate(1-) + 2-oxoglutarate  (cytosol)
   Genes: CCE92163

5. acetyl-CoA:2-oxoglutarate C-acetyltransferase (thioester-hydrolysing. carboxymethyl forming) (2.3.3.14)
   acetyl-CoA(4-) + 2-oxoglutarate + water => coenzyme A(4-) + H+ + (2R)-homocitrate(3-)  (mitochondrion)
   Genes: CCE90712 or CCE91010

6. (R)-2-hydroxybutane-1,2,4-tricarboxylate hydro-lyase (4.2.1.114|4.2.1.-)
   (2R)-homocitrate(3-) => but-1-ene-1,2,4-tricarboxylate + water  (mitochondrion)
   Genes: CCE90022

7. Homoisocitrate hydro-lyase (4.2.1.36|4.2.1.114)
   but-1-ene-1,2,4-tricarboxylate + water => (-)-homoisocitrate(3-)  (mitochondrion)
   Genes: CCE90309

8. (1R.2S)-1-hydroxybutane-1.2.4-tricarboxylate:NAD+ oxidoreductase (decarboxylating);homoisocitrate:NAD+ oxidoreductase (decarboxylating) (1.1.1.87|1.1.1.286)
   (-)-homoisocitrate(3-) + NAD(1-) <=> 2-oxoadipate(2-) + carbon dioxide + NADH(2-)  (mitochondrion)
   Genes: CCE92824 or CCE91593

Genes: CCE92824, CCE91593, CCE90123, CCE90888, CCE90712, CCE91010, CCE92163, CCE90022, CCE90309

Subsystem: Lysine biosynthesis